One subsystem of PJ (cumbof/muODE), a genome-scale metabolic model of an organism or community that the file does not name: 3 reactions and 1 gene.

1. 3-oxoadipate:NAD+ oxidoreductase, EC 1.3.1.32
   H+ + NADH + Maleylacetate → NAD + 3-Oxoadipate  (cytosol)
   Genes: CP102285_1_1276

2. 3-oxoadipate:NADP+ oxidoreductase, EC 1.3.1.32
   H+ + NADPH + Maleylacetate → NADP + 3-Oxoadipate  (cytosol)
   Genes: CP102285_1_1276

3. maleylacetate reductase, EC 1.3.1.32
   H+ + NADH + 5-Methylmaleylacetate → NAD + 2-Methyl-3-oxoadipate  (cytosol)
   Genes: CP102285_1_1276

Subsystem: 4-aminophenol degradation